Glutathione metabolism in Escherichia coli 83972
Subsystem of Escherichia_16 (cgj-tang/MAMBO_MCMC_run), a genome-scale metabolic model of Escherichia coli 83972. It holds 9 reactions and 15 genes.
The model file names no subsystems; reactions are grouped by the subsystem or pathway that their identifiers have in BiGG, VMH, KEGG or MetaCyc, so a group may be only a fragment of its pathway.

1. 5 oxo L proline amidohydrolase ATP hydrolysing (rxn00186_c0), EC 3.5.2.9
   2 H2O + ATP + 5-Oxoproline => ADP + Phosphate + L-Glutamate + H+  (cytosol_0)
   Genes: fig|525281.3.peg.4682

2. L-Glutamate:L-cysteine gamma-ligase (ADP-forming) (rxn00646_c0), EC 6.3.2.2
   ATP + L-Glutamate + L-Cysteine => ADP + Phosphate + H+ + gamma-Glutamylcysteine  (cytosol_0)
   Genes: fig|525281.3.peg.4426

3. gamma-L-Glutamyl-L-cysteine:glycine ligase (ADP-forming) (rxn00351_c0), EC 6.3.2.3
   ATP + Glycine + gamma-Glutamylcysteine => ADP + Phosphate + GSH + H+  (cytosol_0)
   Genes: fig|525281.3.peg.4692

4. gamma-L-Glutamyl-L-cysteinyl-glycine:spermidine amidase (rxn01404_c0), EC 3.5.1.-, 3.5.1.78
   H2O + Glutathionylspermidine <=> GSH + Spermidine  (cytosol_0)
   Genes: fig|525281.3.peg.3504

5. Glutathione:hydrogen-peroxide oxidoreductase (rxn00205_c0), EC 1.11.1.9
   H2O2 + 2 GSH => 2 H2O + Oxidized glutathione  (cytosol_0)
   Genes: (fig|525281.3.peg.793) or (fig|525281.3.peg.793)

6. glutathione:NADP+ oxidoreductase (rxn00086_c0), EC 1.6.4.2, 1.8.1.7
   NADP + 2 GSH <=> NADPH + H+ + Oxidized glutathione  (cytosol_0)
   Genes: fig|525281.3.peg.2942

7. glutathione gamma glutamylaminopeptidase (rxn00350_c0), EC 2.3.2.2, 3.4.19.13
   H2O + GSH <=> L-Glutamate + Cys-Gly  (cytosol_0)
   Genes: (fig|525281.3.peg.2887) or (fig|525281.3.peg.456)

8. L cysteinylglycine dipeptidase (rxn00650_c0), EC 3.4.11.1, 3.4.11.2, 3.4.11.23
   H2O + Cys-Gly <=> Glycine + L-Cysteine  (cytosol_0)
   Genes: (fig|525281.3.peg.1095) or (fig|525281.3.peg.1604) or (fig|525281.3.peg.4179) or (fig|525281.3.peg.2019) or ((fig|525281.3.peg.2125) or (fig|525281.3.peg.1349)) or (fig|525281.3.peg.4300) or ((fig|525281.3.peg.2125) or (fig|525281.3.peg.1349))

9. gamma-L-Glutamyl-L-cysteinyl-glycine:spermidine ligase (ADP-forming) (rxn01403_c0), EC 6.3.1.8, 6.3.1.9
   ATP + GSH + Spermidine => ADP + Phosphate + H+ + Glutathionylspermidine  (cytosol_0)
   Genes: fig|525281.3.peg.3504

Genes: fig|525281.3.peg.4692, fig|525281.3.peg.4426, fig|525281.3.peg.3504, fig|525281.3.peg.1095, fig|525281.3.peg.1604, fig|525281.3.peg.4179, fig|525281.3.peg.2019, fig|525281.3.peg.2125, fig|525281.3.peg.1349, fig|525281.3.peg.4300, fig|525281.3.peg.793, fig|525281.3.peg.2887, fig|525281.3.peg.456, fig|525281.3.peg.2942, fig|525281.3.peg.4682